bin_36_metaspades (gzampieri/coco_paper): Murein Biosynthesis
Organism: an organism or community that the file does not name
10 reactions and 5 genes.
The model file names no subsystems; reactions are grouped by the subsystem or pathway that their identifiers have in BiGG, VMH, KEGG or MetaCyc, so a group may be only a fragment of its pathway.

- N-Acetyl-D-mannosamine + H2O + Phosphoenolpyruvate -> N-Acetylneuraminate + Phosphate in the cytosol. N-Acetylneuraminate pyruvate-lyase (EC 2.5.1.56), encoded by bin_36_metaspades__3_376.
- H2O + Two linked disacharide pentapeptide and tripeptide murein units (uncrosslinked, middle of chain) -> D-Alanine + Two linked disacharide tetrapeptide and tripeptide murein units (uncrosslinked, middle of chain) in the periplasm. Murein D,D-carboxypeptidase (murein5p3p) (periplasm) (EC 3.4.16.4), no gene assigned.
- 2 Undecaprenyl-diphospho-N-acetylmuramoyl-(N-acetylglucosamine)-L-ala-D-glu-meso-2,6-diaminopimeloyl-D-ala-D-ala [cytosol] -> 2 H+ [cytosol] + 2 Undecaprenyl diphosphate [cytosol] + Two linked disacharide pentapeptide murein units (uncrosslinked, middle of chain) [periplasm]. Murein polymerizing transglycosylase, encoded by bin_36_metaspades__2_111 or bin_36_metaspades__3_229 or bin_36_metaspades__3_56.
- Two linked disacharide pentapeptide murein units (uncrosslinked, middle of chain) -> D-Alanine + Two disacharide linked murein units, pentapeptide crosslinked tetrapeptide (A2pm->D-ala) (middle of chain) in the periplasm. Murein crosslinking transpeptidase 1A:(A2pm->D-ala) (periplasm), encoded by bin_36_metaspades__2_81.
- H2O + Two disacharide linked murein units, pentapeptide crosslinked tetrapeptide (A2pm->D-ala) (middle of chain) -> D-Alanine + Two disacharide linked murein units, tetrapeptide corsslinked tetrapeptide (A2pm->D-ala) (middle of chain) in the periplasm. Murein D,D-carboxypeptidase (murein5px4p) (periplasm) (EC 3.4.16.4), no gene assigned.
- Two linked disacharide pentapeptide murein units (uncrosslinked, middle of chain) -> D-Alanyl-D-alanine + Two disacharide linked murein units, pentapeptide corsslinked tripeptide (A2pm->A2pm) (middle of chain) in the periplasm. Murein crosslinking transpeptidase 1B:(A2pm->A2pm) (periplasm), encoded by bin_36_metaspades__2_81.
- H2O + Two disacharide linked murein units, pentapeptide corsslinked tripeptide (A2pm->A2pm) (middle of chain) -> D-Alanyl-D-alanine + Two disacharide linked murein units, tripeptide crosslinked tripeptide (A2pm->A2pm) (middle of chain) in the periplasm. Murein L,D-carboxypeptidase (murein5px3p) (periplasm) (EC 3.4.17.13), no gene assigned.
- Undecaprenyl-diphospho-N-acetylmuramoyl-(N-acetylglucosamine)-L-ala-D-glu-meso-2,6-diaminopimeloyl-D-ala-D-ala [cytosol] + Two linked disacharide pentapeptide murein units (uncrosslinked, middle of chain) [periplasm] -> H+ [cytosol] + Undecaprenyl diphosphate [cytosol] + Three linked disacharide pentapeptide murein units (uncrosslinked, middle of chain) [periplasm]. Murein polymerizing transglycosylase 2 (three linked units), encoded by bin_36_metaspades__2_111.
- Three linked disacharide pentapeptide murein units (uncrosslinked, middle of chain) -> 2 D-Alanine + Three disacharide linked murein units (pentapeptide crosslinked tetrapeptide (A2pm->D-ala) tetrapeptide corsslinked tetrapeptide (A2pm->D-ala)) (middle of chain) in the periplasm. Murein crosslinking transpeptidase 1A:(A2pm->D-ala) (periplasm), encoded by bin_36_metaspades__2_81.
- H2O + Three disacharide linked murein units (pentapeptide crosslinked tetrapeptide (A2pm->D-ala) tetrapeptide corsslinked tetrapeptide (A2pm->D-ala)) (middle of chain) -> D-Alanine + Three disacharide linked murein units (tetrapeptide crosslinked tetrapeptide (A2pm->D-ala) & tetrapeptide corsslinked tetrapeptide (A2pm->D-ala)) (middle of chain) in the periplasm. Murein D,D-carboxypeptidase (murein5px4px4p) (periplasm) (EC 3.4.16.4), no gene assigned.